Exchange and demand reactions in Corynebacterium kroppenstedtii
Subsystem of 2828363.26 (emmamglass/ProbioticsAndWomensHealth), a genome-scale metabolic model of Corynebacterium kroppenstedtii. It holds 49 reactions.

Boundary reactions, extracellular, both ways: L-Leucine; L-Proline; Choline; Adenosine; Mg; L-Phenylalanine; Mn2+; Co2+; Cytidine; Citrate; Ca2+; D-Fructose; Fe2+; PAN; Nicotinamide; L-Methionine; Phosphate; L-Tryptophan; L-Histidine; Oxaloacetate; L-Valine; Pyridoxol; K+; Cl-; Riboflavin; Citrulline; Thiamin; BIOT; Na+; Tetrathionate; H+; H2O; Sulfite; methymenaquinol 7; L-Alanine; L-Arginine; L-Asparagine; L-Aspartate; L-Cysteine; L-Glutamine; L-Glutamate; Glycine; L-Isoleucine; L-Lysine; L-Serine; L-Threonine; L-Tyrosine; D-Glucose.

Boundary reactions, cytosol, leaves the system: Biomass.